Path2Models BMID000000142726: Fatty acid biosynthesis
Organism: Streptococcus pyogenes M1 476
43 reactions and 12 genes.
The model assigns no subsystems; reactions are grouped by the KEGG pathway of their KEGG reaction, so a group may be only a fragment of its pathway. Arrows are two-way because the pipeline did not curate directions.

1. Hexadecanoyl-[acyl-carrier protein]:malonyl-CoA C-acyltransferase(decarboxylating, oxoacyl- and enoyl-reducing), EC 1.3.1.9, 2.3.1.86
   H(+) + NADH(2-) + trans-Hexadec-2-enoyl-[acp] ⇌ NAD(+) + palmitoyl-[acyl-carrier protein]  (intracellular)
   Genes: M1GAS476_1571
   KEGG R04969

2. R07762, EC 2.3.1.179, 2.3.1.199, 2.3.1.41
   CO(2) + 3-Oxostearoyl-[acp] + holo-[acyl-carrier protein] ⇌ carboxyacetyl-[acyl-carrier protein] + palmitoyl-[acyl-carrier protein]  (intracellular)
   Genes: M1GAS476_1568
   KEGG R07762

3. Hexadecanoyl-[acyl-carrier protein:malonyl-CoA C-acyltransferase(decarboxylating, oxoacyl- and enoyl-reducing and thioester-hydrolysing), EC 1.3.1.10, 2.3.1.85
   H(+) + trans-Hexadec-2-enoyl-[acp] + NADPH ⇌ NADP(+) + palmitoyl-[acyl-carrier protein]  (intracellular)
   Genes: M1GAS476_1571
   KEGG R04970

4. R07763, EC 1.1.1.100
   H(+) + 3-Oxostearoyl-[acp] + NADPH ⇌ 3-Hydroxyoctadecanoyl-[acp] + NADP(+)  (intracellular)
   Genes: M1GAS476_0423 or M1GAS476_1569
   KEGG R07763

5. R07764, EC 4.2.1.134
   H2O + (2E)-Octadecenoyl-[acp] ⇌ 3-Hydroxyoctadecanoyl-[acp]  (intracellular)
   Genes: M1GAS476_1566
   KEGG R07764

6. (3R)-3-Hydroxypalmitoyl-[acyl-carrier-protein]:NADP+ oxidoreductase, EC 1.1.1.100, 2.3.1.85, 2.3.1.86
   H(+) + 3-oxopalmitoyl-[acyl-carrier protein] + NADPH ⇌ (3R)-3-Hydroxypalmitoyl-[acyl-carrier protein] + NADP(+)  (intracellular)
   Genes: M1GAS476_0423 or M1GAS476_1569
   KEGG R04543

7. (3R)-3-Hydroxypalmitoyl-[acyl-carrier-protein] hydro-lyase, EC 2.3.1.85, 2.3.1.86, 4.2.1.59, 4.2.1.61
   H2O + trans-Hexadec-2-enoyl-[acp] ⇌ (3R)-3-Hydroxypalmitoyl-[acyl-carrier protein]  (intracellular)
   Genes: M1GAS476_1566
   KEGG R04544

8. (3R)-3-Hydroxytetradecanoyl-[acyl-carrier-protein]:NADP+ oxidoreductase, EC 1.1.1.100, 2.3.1.85, 2.3.1.86
   H(+) + 3-Oxotetradecanoyl-[acp] + NADPH ⇌ (3R)-3-Hydroxytetradecanoyl-[acyl-carrier protein] + NADP(+)  (intracellular)
   Genes: M1GAS476_0423 or M1GAS476_1569
   KEGG R04566

9. (3R)-3-Hydroxypalmitoyl-[acyl-carrier-protein] hydro-lyase, EC 2.3.1.85, 2.3.1.86, 4.2.1.59, 4.2.1.61
   H2O + trans-Tetradec-2-enoyl-[acp] ⇌ (3R)-3-Hydroxytetradecanoyl-[acyl-carrier protein]  (intracellular)
   Genes: M1GAS476_1566
   KEGG R04568

10. (3R)-3-Hydroxydodecanoyl-[acyl-carrier-protein]:NADP+ oxidoreductase, EC 1.1.1.100, 2.3.1.85, 2.3.1.86
   H(+) + 3-Oxododecanoyl-[acp] + NADPH ⇌ (R)-3-Hydroxydodecanoyl-[acp] + NADP(+)  (intracellular)
   Genes: M1GAS476_0423 or M1GAS476_1569
   KEGG R04964

11. (3R)-3-Hydroxybutanoyl-[acyl-carrier-protein] hydro-lyase, EC 2.3.1.85, 2.3.1.86, 4.2.1.58, 4.2.1.59, 4.2.1.60, 4.2.1.61
   H2O + trans-Dodec-2-enoyl-[acp] ⇌ (R)-3-Hydroxydodecanoyl-[acp]  (intracellular)
   Genes: M1GAS476_1566
   KEGG R04965

12. (3R)-3-Hydroxydecanoyl-[acyl-carrier-protein]:NADP+ oxidoreductase, EC 1.1.1.100, 2.3.1.85, 2.3.1.86
   H(+) + 3-Oxodecanoyl-[acp] + NADPH ⇌ (3R)-3-Hydroxydecanoyl-[acyl-carrier protein] + NADP(+)  (intracellular)
   Genes: M1GAS476_0423 or M1GAS476_1569
   KEGG R04534

13. (3R)-3-Hydroxybutanoyl-[acyl-carrier-protein] hydro-lyase, EC 2.3.1.85, 2.3.1.86, 4.2.1.58, 4.2.1.59, 4.2.1.60, 4.2.1.61
   H2O + trans-Dec-2-enoyl-[acp] ⇌ (3R)-3-Hydroxydecanoyl-[acyl-carrier protein]  (intracellular)
   Genes: M1GAS476_1566
   KEGG R04535

14. (3R)-3-Hydroxyoctanoyl-[acyl-carrier-protein]:NADP+ oxidoreductase, EC 1.1.1.100, 2.3.1.85, 2.3.1.86
   H(+) + 3-Oxooctanoyl-[acp] + NADPH ⇌ (3R)-3-Hydroxyoctanoyl-[acyl-carrier protein] + NADP(+)  (intracellular)
   Genes: M1GAS476_0423 or M1GAS476_1569
   KEGG R04536

15. (3R)-3-Hydroxybutanoyl-[acyl-carrier-protein] hydro-lyase, EC 2.3.1.85, 2.3.1.86, 4.2.1.58, 4.2.1.59, 4.2.1.61
   H2O + trans-Oct-2-enoyl-[acp] ⇌ (3R)-3-Hydroxyoctanoyl-[acyl-carrier protein]  (intracellular)
   Genes: M1GAS476_1566
   KEGG R04537

16. (3R)-3-Hydroxyhexanoyl-[acyl-carrier-protein]:NADP+ oxidoreductase, EC 1.1.1.100, 2.3.1.85, 2.3.1.86
   H(+) + 3-Oxohexanoyl-[acp] + NADPH ⇌ (R)-3-Hydroxyhexanoyl-[acp] + NADP(+)  (intracellular)
   Genes: M1GAS476_0423 or M1GAS476_1569
   KEGG R04953

17. (3R)-3-Hydroxybutanoyl-[acyl-carrier-protein] hydro-lyase, EC 2.3.1.85, 2.3.1.86, 4.2.1.58, 4.2.1.59
   H2O + trans-Hex-2-enoyl-[acp] ⇌ (R)-3-Hydroxyhexanoyl-[acp]  (intracellular)
   Genes: M1GAS476_1566
   KEGG R04954

18. (3R)-3-Hydroxybutanoyl-[acyl-carrier protein]:NADP+ oxidoreductase, EC 1.1.1.100, 2.3.1.85, 2.3.1.86
   H(+) + acetoacetyl-[acyl-carrier protein] + NADPH ⇌ NADP(+) + (3R)-3-Hydroxybutanoyl-[acyl-carrier protein]  (intracellular)
   Genes: M1GAS476_0423 or M1GAS476_1569
   KEGG R04533

19. (3R)-3-Hydroxybutanoyl-[acyl-carrier-protein] hydro-lyase, EC 4.2.1.58, 4.2.1.59
   H2O + But-2-enoyl-[acyl-carrier protein] ⇌ (3R)-3-Hydroxybutanoyl-[acyl-carrier protein]  (intracellular)
   Genes: M1GAS476_1566
   KEGG R04428

20. Tetradecanoyl-[acyl-carrier protein]:malonyl-CoA C-acyltransferase(decarboxylating, oxoacyl- and enoyl-reducing and thioester-hydrolysing), EC 1.3.1.10, 2.3.1.85
   H(+) + trans-Tetradec-2-enoyl-[acp] + NADPH ⇌ NADP(+) + myristoyl-[acyl-carrier protein]  (intracellular)
   Genes: M1GAS476_1571
   KEGG R04967

21. Tetradecanoyl-[acyl-carrier protein]:malonyl-CoA C-acyltransferase(decarboxylating, oxoacyl- and enoyl-reducing), EC 1.3.1.9, 2.3.1.86
   H(+) + NADH(2-) + trans-Tetradec-2-enoyl-[acp] ⇌ myristoyl-[acyl-carrier protein] + NAD(+)  (intracellular)
   Genes: M1GAS476_1571
   KEGG R04966

22. Tetradecanoyl-[acyl-carrier protein]:malonyl-[acyl-carrier-protein] C-acyltransferase (decarboxylating), EC 2.3.1.179, 2.3.1.180, 2.3.1.41, 2.3.1.85, 2.3.1.86
   CO(2) + 3-oxopalmitoyl-[acyl-carrier protein] + holo-[acyl-carrier protein] ⇌ carboxyacetyl-[acyl-carrier protein] + myristoyl-[acyl-carrier protein]  (intracellular)
   Genes: M1GAS476_1568
   KEGG R04968

23. Acyl-[acyl-carrier-protein]:malonyl-[acyl-carrier-protein] C-acyltransferase (decarboxylating), EC 2.3.1.179, 2.3.1.180, 2.3.1.41, 2.3.1.85, 2.3.1.86
   acetyl-[acyl-carrier protein] + carboxyacetyl-[acyl-carrier protein] ⇌ acetoacetyl-[acyl-carrier protein] + CO(2) + holo-[acyl-carrier protein]  (intracellular)
   Genes: M1GAS476_1573 or M1GAS476_1568
   KEGG R04355

24. acetyl-CoA:[acyl-carrier-protein] S-acetyltransferase, EC 2.3.1.179, 2.3.1.180, 2.3.1.38, 2.3.1.41, 2.3.1.85, 2.3.1.86
   CoA + acetyl-[acyl-carrier protein] ⇌ acetyl-CoA(4-) + holo-[acyl-carrier protein]  (intracellular)
   Genes: M1GAS476_1573
   KEGG R01624

25. dodecanoyl-[acyl-carrier-protein]:malonyl-[acyl-carrier-protein] C-acyltransferase (decarboxylating), EC 2.3.1.179, 2.3.1.180, 2.3.1.41, 2.3.1.85, 2.3.1.86
   CO(2) + 3-Oxotetradecanoyl-[acp] + holo-[acyl-carrier protein] ⇌ carboxyacetyl-[acyl-carrier protein] + a dodecanoyl-[acp]  (intracellular)
   Genes: M1GAS476_1568
   KEGG R04726

26. Dodecanoyl-[acyl-carrier protein]:malonyl-CoA C-acyltransferase(decarboxylating, oxoacyl- and enoyl-reducing), EC 1.3.1.9, 2.3.1.86
   H(+) + NADH(2-) + trans-Dodec-2-enoyl-[acp] ⇌ a dodecanoyl-[acp] + NAD(+)  (intracellular)
   Genes: M1GAS476_1571
   KEGG R04724

27. Dodecanoyl-[acyl-carrier protein]: malonyl-CoA C-acyltransferase(decarboxylating, oxoacyl- and enoyl-reducing and thioester-hydrolysing), EC 1.3.1.10, 2.3.1.85
   H(+) + trans-Dodec-2-enoyl-[acp] + NADPH ⇌ NADP(+) + a dodecanoyl-[acp]  (intracellular)
   Genes: M1GAS476_1571
   KEGG R04725

28. Decanoyl-[acyl-carrier protein]:malonyl-CoA C-acyltransferase(decarboxylating, oxoacyl- and enoyl-reducing and thioester-hydrolysing), EC 1.3.1.10, 2.3.1.85
   H(+) + trans-Dec-2-enoyl-[acp] + NADPH ⇌ decanoyl-[acyl-carrier protein] + NADP(+)  (intracellular)
   Genes: M1GAS476_1571
   KEGG R04962

29. Decanoyl-[acyl-carrier protein]:malonyl-CoA C-acyltransferase(decarboxylating, oxoacyl- and enoyl-reducing), EC 1.3.1.9, 2.3.1.86
   H(+) + NADH(2-) + trans-Dec-2-enoyl-[acp] ⇌ decanoyl-[acyl-carrier protein] + NAD(+)  (intracellular)
   Genes: M1GAS476_1571
   KEGG R04961

30. Decanoyl-[acyl-carrier protein]:malonyl-[acyl-carrier-protein] C-acyltransferase (decarboxylating), EC 2.3.1.179, 2.3.1.180, 2.3.1.41, 2.3.1.85, 2.3.1.86
   CO(2) + 3-Oxododecanoyl-[acp] + holo-[acyl-carrier protein] ⇌ decanoyl-[acyl-carrier protein] + carboxyacetyl-[acyl-carrier protein]  (intracellular)
   Genes: M1GAS476_1568
   KEGG R04963

31. Octanoyl-[acyl-carrier protein]:malonyl-[acyl-carrier-protein] C-acyltransferase (decarboxylating), EC 2.3.1.179, 2.3.1.180, 2.3.1.41, 2.3.1.85, 2.3.1.86
   CO(2) + 3-Oxodecanoyl-[acp] + holo-[acyl-carrier protein] ⇌ carboxyacetyl-[acyl-carrier protein] + octanoyl-[acyl-carrier protein]  (intracellular)
   Genes: M1GAS476_1568
   KEGG R04960

32. hexanoyl-[acyl-carrier protein]:malonyl-[acyl-carrier-protein] C-acyltransferase (decarboxylating), EC 2.3.1.179, 2.3.1.180, 2.3.1.41, 2.3.1.85, 2.3.1.86
   CO(2) + 3-Oxooctanoyl-[acp] + holo-[acyl-carrier protein] ⇌ carboxyacetyl-[acyl-carrier protein] + Hexanoyl-[acp]  (intracellular)
   Genes: M1GAS476_1568
   KEGG R04957

33. Hexanoyl-[acyl-carrier protein]:malonyl-CoA C-acyltransferase(decarboxylating, oxoacyl- and enoyl-reducing), EC 1.3.1.9, 2.3.1.86
   H(+) + NADH(2-) + trans-Hex-2-enoyl-[acp] ⇌ Hexanoyl-[acp] + NAD(+)  (intracellular)
   Genes: M1GAS476_1571
   KEGG R04955

34. Hexanoyl-[acyl-carrier protein]:oxoacyl- and enoyl-reducing and thioester-hydrolysing), EC 1.3.1.10, 2.3.1.85
   H(+) + trans-Hex-2-enoyl-[acp] + NADPH ⇌ Hexanoyl-[acp] + NADP(+)  (intracellular)
   Genes: M1GAS476_1571
   KEGG R04956

35. Octanoyl-[acyl-carrier protein]:malonyl-CoA C-acyltransferase(decarboxylating, oxoacyl- and enoyl-reducing and thioester-hydrolysing), EC 1.3.1.10, 2.3.1.85
   H(+) + trans-Oct-2-enoyl-[acp] + NADPH ⇌ NADP(+) + octanoyl-[acyl-carrier protein]  (intracellular)
   Genes: M1GAS476_1571
   KEGG R04959

36. Butyryl-[acyl-carrier protein]:malonyl-CoA C-acyltransferase(decarboxylating, oxoacyl- and enoyl-reducing and thioester-hydrolysing), EC 1.3.1.10
   H(+) + But-2-enoyl-[acyl-carrier protein] + NADPH ⇌ Butyryl-[acp] + NADP(+)  (intracellular)
   Genes: M1GAS476_1571
   KEGG R04430

37. Butyryl-[acyl-carrier protein]:malonyl-CoA C-acyltransferase(decarboxylating, oxoacyl- and enoyl-reducing), EC 1.3.1.9, 2.3.1.86
   H(+) + NADH(2-) + But-2-enoyl-[acyl-carrier protein] ⇌ Butyryl-[acp] + NAD(+)  (intracellular)
   Genes: M1GAS476_1571
   KEGG R04429

38. butyryl-[acyl-carrier protein]:malonyl-[acyl-carrier-protein] C-acyltransferase (decarboxylating), EC 2.3.1.179, 2.3.1.180, 2.3.1.41, 2.3.1.85, 2.3.1.86
   CO(2) + 3-Oxohexanoyl-[acp] + holo-[acyl-carrier protein] ⇌ carboxyacetyl-[acyl-carrier protein] + Butyryl-[acp]  (intracellular)
   Genes: M1GAS476_1568
   KEGG R04952

39. Malonyl-CoA:[acyl-carrier-protein] S-malonyltransferase, EC 2.3.1.0, 2.3.1.39, 2.3.1.85, 2.3.1.86
   CoA + carboxyacetyl-[acyl-carrier protein] ⇌ malonyl-CoA(5-) + holo-[acyl-carrier protein]  (intracellular)
   Genes: M1GAS476_1570
   KEGG R01626

40. Acetyl-CoA:carbon-dioxide ligase (ADP-forming), EC 6.4.1.2
   H(+) + malonyl-CoA(5-) + ADP + phosphate ⇌ acetyl-CoA(4-) + ATP + bicarbonate  (intracellular)
   Genes: M1GAS476_1563 or M1GAS476_1564 or M1GAS476_1565 or M1GAS476_1567
   KEGG R00742

41. Octanoyl-[acyl-carrier protein]:malonyl-CoA C-acyltransferase(decarboxylating, oxoacyl- and enoyl-reducing), EC 1.3.1.9, 2.3.1.86
   H(+) + NADH(2-) + trans-Oct-2-enoyl-[acp] ⇌ NAD(+) + octanoyl-[acyl-carrier protein]  (intracellular)
   Genes: M1GAS476_1571
   KEGG R04958

42. R07765, EC 1.3.1.93
   H(+) + NADH(2-) + (2E)-Octadecenoyl-[acp] ⇌ Octadecanoyl-[acyl-carrier protein] + NAD(+)  (intracellular)
   Genes: M1GAS476_1571
   KEGG R07765

43. Palmitate:CoA ligase (AMP-forming), EC 6.2.1.12, 6.2.1.3
   diphosphate(3-) + AMP + palmitoyl-CoA ⇌ palmitate + CoA + ATP  (intracellular)
   Genes: M1GAS476_0490
   KEGG R01280